876091.0 (lanl/friendlyNets): Pantothenate and CoA biosynthesis
Organism: uncultured Oscillibacter sp.
8 reactions and 8 genes.
The model file names no subsystems; reactions are grouped by the subsystem or pathway that their identifiers have in BiGG, VMH, KEGG or MetaCyc, so a group may be only a fragment of its pathway.

1. ATP:pantothenate 4'-phosphotransferase, EC 2.7.1.33
   PAN + ATP → 4-phosphopantothenate + ADP + H+  (cytosol)
   Genes: SCJ75277.1 or SCJ64515.1

2. ATP:pantothenate 4'-phosphotransferase, EC 2.7.1.33
   N-Pantothenoylcysteine + ATP → (R)-4'-Phosphopantothenoyl-L-cysteine + ADP + H+  (cytosol)
   Genes: SCJ64515.1

3. (R)-Pantoate:NADP+ 2-oxidoreductase, EC 1.1.1.169
   Pantoate + NADP ⇌ 2-Dehydropantoate + NADPH + H+  (cytosol)
   Genes: SCJ91529.1

4. ATP:pantothenate 4'-phosphotransferase, EC 2.7.1.33, 2.7.1.34
   Pantetheine + ATP → ADP + H+ + Phosphopantetheine  (cytosol)
   Genes: SCJ75277.1 or SCJ64515.1

5. ATP:pantetheine-4'-phosphate adenylyltransferase, EC 2.7.7.3
   Phosphopantetheine + ATP → Dephospho-CoA + PPi  (cytosol)
   Genes: SCJ28782.1

6. 2,3-Dihydroxy-3-methylbutanoate:NADP+ oxidoreductase (isomerizing), EC 1.1.1.86
   ALCTT + NADPH + H+ ⇌ NADP + 2,3-Dihydroxy-isovalerate  (cytosol)
   Genes: SCJ85655.1

7. 2,3-Dihydroxy-3-methylbutanoate hydro-lyase, EC 4.2.1.9
   2,3-Dihydroxy-isovalerate → 3-Methyl-2-oxobutanoate + H2O  (cytosol)
   Genes: SCJ85648.1 or SCJ89842.1 or SCJ89436.1

8. CoA:apo-[acyl-carrier-protein] pantetheinephosphotransferase, EC 2.7.8.-, 2.7.8.7
   CoA + apo-ACP → Adenosine 3-5-bisphosphate + ACP  (cytosol)